Cardiolipin Biosynthesis CL(i-14:0/21:0/21:0/a-21:0) (SMP0253124)

Organism: Homo sapiens
Category: Metabolite Pathway / Metabolic

Summary:
Cardiolipin (CL) is an important component of the inner mitochondrial membrane where it constitutes about 20% of the total lipid composition. It is essential for the optimal function of numerous enzymes that are involved in mitochondrial energy metabolism (Wikipedia). Cardiolipin biosynthesis occurs mainly in the mitochondria, but there also exists an alternative synthesis route for CDP-diacylglycerol that takes place in the endoplasmic reticulum. This second route may supplement this pathway. All membrane-localized enzymes are coloured dark green in the image. First, dihydroxyacetone phosphate (or glycerone phosphate) from glycolysis is used by the cytosolic enzyme glycerol-3-phosphate dehydrogenase [NAD(+)] to synthesize sn-glycerol 3-phosphate. Second, the mitochondrial outer membrane enzyme glycerol-3-phosphate acyltransferase esterifies an acyl-group to the sn-1 position of sn-glycerol 3-phosphate to form 1-acyl-sn-glycerol 3-phosphate (lysophosphatidic acid or LPA). Third, the enzyme 1-acyl-sn-glycerol-3-phosphate acyltransferase converts LPA into phosphatidic acid (PA or 1,2-diacyl-sn-glycerol 3-phosphate) by esterifying an acyl-group to the sn-2 position of the glycerol backbone. PA is then transferred to the inner mitochondrial membrane to continue cardiolipin synthesis. Fourth, magnesium-dependent phosphatidate cytidylyltransferase catalyzes the conversion of PA into CDP-diacylglycerol. Fifth, CDP-diacylglycerol--glycerol-3-phosphate 3-phosphatidyltransferase synthesizes phosphatidylglycerophosphate (PGP). Sixth, phosphatidylglycerophosphatase and protein-tyrosine phosphatase dephosphorylates PGP to form phosphatidylglycerol (PG). Last, cardiolipin synthase catalyzes the synthesis of cardiolipin by transferring a phosphatidyl group from a second CDP-diacylglycerol to PG. It requires a divalent metal cation cofactor.

References:
PMID 16678169, PMID 21173190, PMID 22409430, PMID 16460752, PMID 24549054, PMID 7772607, PMID 14702039, PMID 17974005